# Two-component system - Chlamydia trachomatis L2b/795
KEGG pathway ctlb02020
Organism: Chlamydia trachomatis L2b/795 (Prokaryotes > Bacteria > Chlamydiota > Chlamydia)
Projected from a reference pathway through KEGG orthologs, so not all of it need apply to this organism.
Class: Environmental Information Processing > Signal transduction

Interactions and regulation (reference wiring, genes placed by orthology)
- D-Glucose 6-phosphate is linked to L2B795_00572 [uhpC] (relation type not given).
- Acetoacetate is linked to L2B795_00488 [atoS] (relation type not given).
- L2B795_00488 [atoS] activates L2B795_00489 [atoC] by phosphorylation.

Genes
- L2B795_00876: serine endoprotease [K04771; EC 3.4.21.107]
- L2B795_00064: RNA polymerase sigma factor sigma-28 [K02405]
- L2B795_00256: chromosomal replication initiation protein [K02313]
- L2B795_00281: chromosomal replication initiation protein [K02313]
- L2B795_00572: regulatory protein UhpC [K07783]
- L2B795_00488: sensory histidine kinase AtoS [K07710; EC 2.7.13.3]
- L2B795_00489: acetoacetate metabolism regulatory protein AtoC [K07714]
- L2B795_00640: RNA polymerase factor sigma-54 [K03092]
- L2B795_00014: cytochrome bd-II oxidase subunit 1 [K00425; EC 7.1.1.7]
- L2B795_00015: cytochrome bd-II oxidase subunit 2 [K00426; EC 7.1.1.7]
